One subsystem of 2702.153 (emmamglass/bacterialvaginosis_interactions), a genome-scale metabolic model of Gardnerella vaginalis: 10 reactions and 6 genes.
The model file names no subsystems; reactions are grouped by the subsystem or pathway that their identifiers have in BiGG, VMH, KEGG or MetaCyc, so a group may be only a fragment of its pathway.
The model names genes by KEGG entries, such as rha:RHA1_ro06665. These are probably homologs, not this organism's own genes.

reaction | equation | compartment | EC | gene rule | PMID
Aminodeoxychorismate Synthase | L-Glutamine + Chorismate ⇌ ADC + L-Glutamate | cytosol | 2.6.1.85 | rha:RHA1_ro06665 | -
7,8-dihydrofolate synthetase | Dihydropteroate + ATP + L-Glutamate → ADP + Phosphate + H+ + Dihydrofolate | cytosol | 6.3.2.12, 6.3.2.17 | gva:HMPREF0424_0464 | -
Gtp 8,9-Hydrolase | H2O + GTP → Formamidopyrimidine nucleoside triphosphate + H+ | cytosol | 3.5.4.16 | fhw:RN87_10640 | -
Formamidopyrimidine Nucleoside Triphosphate Amidohydrolase | H2O + Formamidopyrimidine nucleoside triphosphate ⇌ Formate + 2,5-Diaminopyrimidine nucleoside triphosphate + H+ | cytosol | 3.5.4.16 | fhw:RN87_10640 | -
2,5-Diaminopyrimidine Nucleoside Triphosphate Mutase | 2,5-Diaminopyrimidine nucleoside triphosphate ⇌ 2,5-Diamino-6-(5'-triphosphoryl-3',4'-trihydroxy-2'-oxopentyl)- amino-4-oxopyrimidine | cytosol | 3.5.4.16 | fhw:RN87_10640 | -
2-Amino-4-Hydroxy-6-(Erythro-1,2,3-Trihydroxypropyl) Dihydropteridine Triphosphate Hydrolase | 2,5-Diamino-6-(5'-triphosphoryl-3',4'-trihydroxy-2'-oxopentyl)- amino-4-oxopyrimidine → 7,8-Dihydroneopterin 3'-triphosphate + H2O | cytosol | 3.5.4.16 | fhw:RN87_10640 | -
Dihydroneopterin Aldolase | Dihydroneopterin ⇌ Glycolaldehyde + 6-hydroxymethyl dihydropterin | cytosol | 4.1.2.25 | gvh:HMPREF9231_1112 | -
2-amino-4-hydroxy-6-hydroxymethyldihydropteridine diphosphokinase | 6-hydroxymethyl dihydropterin + ATP ⇌ 2-Amino-4-hydroxy-6-hydroxymethyl-7-8-dihydropteridinediphosphate + AMP + 2 H+ | cytosol | 2.7.6.3 | gva:HMPREF0424_0664 or gvh:HMPREF9231_1112 | -
(2-amino-4-hydroxy-7,8-dihydropteridin-6-yl)methyl-diphosphate:4-aminobenzoate 2-amino-4-hydroxydihydropteridine-6-methenyltransferase | ABEE + 2-Amino-4-hydroxy-6-hydroxymethyl-7-8-dihydropteridinediphosphate → PPi + Dihydropteroate | cytosol | 2.5.1.15 | gva:HMPREF0424_0665 | -
2-Amino-4-hydroxy-6-hydroxymethyl-7,8-dihydropteridine:4- | ABEE + 6-hydroxymethyl dihydropterin ⇌ H2O + Dihydropteroate | cytosol | 2.5.1.15 | gva:HMPREF0424_0665 | -

Genes: gva:HMPREF0424_0664, gvh:HMPREF9231_1112, rha:RHA1_ro06665, fhw:RN87_10640, gva:HMPREF0424_0464, gva:HMPREF0424_0665

Subsystem: Folate biosynthesis